glucosylglycerol biosynthesis in Turicimonas muris
Subsystem of YL45 (AGStecher/OMM12-Resource), a genome-scale metabolic model of Turicimonas muris. It holds 7 reactions and 2 genes.

1. sn-Glycerol-3-phosphate:NAD+ 2-oxidoreductase (rxn00611_c0), EC 1.1.1.94
   H+ + NADH + Glycerone-phosphate => NAD + Glycerol-3-phosphate  (cytosol)
   Genes: QQQ96784_1

2. sn-Glycerol-3-phosphate:NADP+ 2-oxidoreductase (rxn00612_c0), EC 1.1.1.94
   H+ + NADPH + Glycerone-phosphate => NADP + Glycerol-3-phosphate  (cytosol)
   Genes: QQQ96784_1

3. alpha-D-Glucose 1-phosphate 1,6-phosphomutase (rxn00704_c0), EC 5.4.2.2, 2.7.5.1
   Glucose-1-phosphate <=> D-glucose-6-phosphate  (cytosol)
   Genes: QQQ97635_1

4. D-Ribose 1,5-phosphomutase (rxn00778_c0), EC 5.4.2.2, 2.7.5.1
   Ribose 1-phosphate <=> ribose-5-phosphate  (cytosol)
   Genes: QQQ97635_1

5. alpha-D-Hexose 1-phosphate 1,6-phosphomutase (rxn02379_c0), EC 5.4.2.2, 2.7.5.1
   alpha-D-Hexose 1-phosphate <=> alpha-D-Hexose 6-phosphate  (cytosol)
   Genes: QQQ97635_1

6. alpha-D-glucose 1,6-phosphomutase (rxn12204_c0), EC 5.4.2.2, 2.7.5.1
   Glucose-1-phosphate <=> beta-D-Glucose 6-phosphate  (cytosol)
   Genes: QQQ97635_1

7. D-Ribose 1,5-phosphomutase (rxn15115_c0), EC 5.4.2.2, 2.7.5.1
   Ribose 1-phosphate <=> alpha-D-Ribose 5-phosphate  (cytosol)
   Genes: QQQ97635_1